Serine Biosynthesis and Metabolism (PW340035)

Organism: Bilophila wadsworthia 3_1_6
Category: Metabolic
Propagated by homology from PW000809

Description:
Serine biosynthesis is a major metabolic pathway in E. coli. Its end product, serine, is not only used in protein synthesis, but also as a precursor for the biosynthesis of glycine, cysteine, tryptophan, and phospholipids. In addition, it directly or indirectly serves as a source of one-carbon units for the biosynthesis of various compounds. The biosynthesis of serine starts with 3-phosphoglyceric acid being metabolized by a NAD driven D-3-phosphoglycerate dehydrogenase / α-ketoglutarate reductase resulting in the release of a NADH, a hydrogen ion and a phosphohydroxypyruvic acid. The latter compound then interacts with an L-glutamic acid through a 3-phosphoserine aminotransferase / phosphohydroxythreonine aminotransferase resulting in oxoglutaric acid and DL-D-phosphoserine. The DL-D-phosphoserine can also be imported into the cytoplasm through a phosphonate ABC transporter. The DL-D-phosphoserine is dephosphorylated by interacting with a water molecule through a phosphoserine phosphatase resulting in the release of a phosphate and an L-serine L-serine is then metabolized by being dehydrated through either a L-serine dehydratase 2 or a L-serine dehydratase 1 resulting in the release of a water molecule, a hydrogen ion and a 2-aminoacrylic acid. The latter compound is an isomer of a 2-iminopropanoate which reacts spontaneously with a water molecule and a hydrogen ion resulting in the release of Ammonium and pyruvic acid. Pyruvic acid then interacts with a coenzyme A through a NAD driven pyruvate dehydrogenase complex resulting in the release of a NADH, a carbon dioxide and an acetyl-CoA.